# Cardiolipin Biosynthesis CL(i-13:0/a-13:0/a-15:0/i-20:0) (SMP0055312, PW056229)

Organism: Homo sapiens
Category: Disease

## Description
Cardiolipin (CL) is an important component of the inner mitochondrial membrane where it constitutes about 20% of the total lipid composition. It is essential for the optimal function of numerous enzymes that are involved in mitochondrial energy metabolism. (Wikipedia) Cardiolipin biosynthesis occurs mainly in the mitochondria, but there also exists an alternative synthesis route for CDP-diacylglycerol that takes place in the endoplasmic reticulum. This second route may supplement this pathway. All membrane-localized enzymes are coloured dark green in the image. First, dihydroxyacetone phosphate (or glycerone phosphate) from glycolysis is used by the cytosolic enzyme glycerol-3-phosphate dehydrogenase [NAD(+)] to synthesize sn-glycerol 3-phosphate. Second, the mitochondrial outer membrane enzyme glycerol-3-phosphate acyltransferase esterifies an acyl-group to the sn-1 position of sn-glycerol 3-phosphate to form 1-acyl-sn-glycerol 3-phosphate (lysophosphatidic acid or LPA). Third, the enzyme 1-acyl-sn-glycerol-3-phosphate acyltransferase converts LPA into phosphatidic acid (PA or 1,2-diacyl-sn-glycerol 3-phosphate) by esterifying an acyl-group to the sn-2 position of the glycerol backbone. PA is then transferred to the inner mitochondrial membrane to continue cardiolipin synthesis. Fourth, magnesium-dependent phosphatidate cytidylyltransferase catalyzes the conversion of PA into CDP-diacylglycerol. Fifth, CDP-diacylglycerol--glycerol-3-phosphate 3-phosphatidyltransferase synthesizes phosphatidylglycerophosphate (PGP). Sixth, phosphatidylglycerophosphatase and protein-tyrosine phosphatase dephosphorylates PGP to form phosphatidylglycerol (PG). Last, cardiolipin synthase catalyzes the synthesis of cardiolipin by transferring a phosphatidyl group from a second CDP-diacylglycerol to PG. It requires a divalent metal cation cofactor. Newly synthesized cardiolipins undergo remodeling, a process carried out by the enzyme tafazzin. A mutated tafazzin gene disrupts this post-synthetic remodeling and causes Barth syndrome (BTHS), an X-linked human disease (PMID: 16973164). BTHS patients seem to lack acyl specificity and consequently, many potential cardiolipin species can exist (PMID: 16226238).

## Steps
1. NADH + Dihydroxyacetone phosphate + Hydrogen Ion => NAD + Glycerol 3-phosphate; catalysed by Glycerol-3-phosphate dehydrogenase [NAD(+)], cytoplasmic (GPD1)
2. Isotridecanoyl-CoA + Glycerol 3-phosphate => Coenzyme A + LPA(i-13:0/0:0); catalysed by Glycerol-3-phosphate acyltransferase 1, mitochondrial (GPAM)
3. Anteisotridecanoyl-CoA + LPA(i-13:0/0:0) => Coenzyme A + PA(i-13:0/a-13:0); catalysed by 1-acyl-sn-glycerol-3-phosphate acyltransferase epsilon (AGPAT5)
4. Cytidine triphosphate + PA(i-13:0/a-13:0) => CDP-DG(i-13:0/a-13:0) + Pyrophosphate; catalysed by Phosphatidate cytidylyltransferase 2 (CDS2); EC 2.7.7.41
5. CDP-DG(i-13:0/a-13:0) + Glycerol 3-phosphate => Cytidine monophosphate + PGP(i-13:0/a-13:0); catalysed by CDP-diacylglycerol--glycerol-3-phosphate 3-phosphatidyltransferase, mitochondrial (PGS1); EC 2.7.8.5
6. PGP(i-13:0/a-13:0) + Water => PG(i-13:0/a-13:0) + Phosphate; catalysed by Phosphatidylglycerophosphatase and protein-tyrosine phosphatase 1 (PTPMT1)
7. PG(i-13:0/a-13:0) + CDP-DG(a-15:0/i-20:0) => Cytidine monophosphate + CL(i-13:0/a-13:0/a-15:0/i-20:0); catalysed by Cardiolipin synthase (CRLS1)

## Linked pathways
Glycolysis via Dihydroxyacetone phosphate

## Proteins
Phosphatidate cytidylyltransferase 2 (CDS2, O95674); Cardiolipin synthase (CRLS1, Q9UJA2); CDP-diacylglycerol--glycerol-3-phosphate 3-phosphatidyltransferase, mitochondrial (PGS1, Q32NB8); Glycerol-3-phosphate acyltransferase 1, mitochondrial (GPAM, Q9HCL2); Glycerol-3-phosphate dehydrogenase [NAD(+)], cytoplasmic (GPD1, P21695); Phosphatidylglycerophosphatase and protein-tyrosine phosphatase 1 (PTPMT1, Q8WUK0); 1-acyl-sn-glycerol-3-phosphate acyltransferase epsilon (AGPAT5, Q9NUQ2)

## Metabolites
Anteisotridecanoyl-CoA; CDP-DG(a-15:0/i-20:0); CDP-DG(i-13:0/a-13:0); CL(i-13:0/a-13:0/a-15:0/i-20:0); Coenzyme A; Cytidine monophosphate; Cytidine triphosphate; Dihydroxyacetone phosphate; Glycerol 3-phosphate; Hydrogen Ion; Isotridecanoyl-CoA; LPA(i-13:0/0:0); NAD; NADH; PA(i-13:0/a-13:0); PG(i-13:0/a-13:0); PGP(i-13:0/a-13:0); Phosphate; Pyrophosphate; Water

## References
PMID 16678169, PMID 21173190, PMID 22409430, PMID 18238778, PMID 16460752, PMID 24549054, PMID 7772607, PMID 14702039, PMID 17974005